AGORA2 Pseudomonas aeruginosa M18: O-glycan degradation
Organism: Pseudomonas aeruginosa M18
5 reactions and 2 genes.
Reactions are grouped by the subsystem they have in other AGORA2 strains.

- CMP-N-acetyl-beta-neuraminate(2-) + ganglioside GM1 ⇌ CMP + GD1b + H+ in the cytoplasm. GD1b synthase, encoded by PAM18_RS04565.
- N-Acetyl-D-galactosaminyl-1,4-beta-N-acetylneuraminyl-2,3-alpha-D- galactosyl-1,4-beta-D-glucosylceramide + CMP-N-acetyl-beta-neuraminate(2-) ⇌ CMP + GD2 + H+ in the cytoplasm. GD2 synthase, encoded by PAM18_RS04565.
- CMP-N-acetyl-beta-neuraminate(2-) + GT1a ⇌ CMP + GQ1 + H+ in the cytoplasm. GQ1 synthase, encoded by PAM18_RS04565.
- CMP-N-acetyl-beta-neuraminate(2-) + N-acetylneuraminosyl-D-galactosyl-N-acetyl-D-galactosaminyl-(N-acetylneuraminosyl)-D-galactosyl-D-glucosylceramide dianion ⇌ CMP + GT1b + H+ in the cytoplasm. GT1b synthase, encoded by PAM18_RS04565.
- GT1b + H2O → N-acetylneuraminate + GD1b in the cytoplasm. Sialidase, Cytosol (Neu2), encoded by WP_003120327.1.